Phenylalanine, tyrosine and tryptophan biosynthesis in Leuconostoc kimchii (strain IMSNU 11154 / KCTC 2386 / IH25)
Subsystem of Path2Models BMID000000141436, a genome-scale metabolic model of Leuconostoc kimchii (strain IMSNU 11154 / KCTC 2386 / IH25). It holds 27 reactions and 33 genes.
The model assigns no subsystems; reactions are grouped by the KEGG pathway of their KEGG reaction, so a group may be only a fragment of its pathway. Arrows are two-way because the pipeline did not curate directions.

reaction | equation | compartment | EC | gene rule | PMID
L-serine hydro-lyase [adding 1-C-(indol-3-yl)glycerol 3-phosphate; L-tryptophan and glyceraldehyde-3-phosphate-forming] | H2O + D-glyceraldehyde 3-phosphate + L-tryptophan zwitterion ⇌ L-serine + (1S,2R)-1-C-(indol-3-yl)glycerol 3-phosphate(2-) | intracellular | 4.2.1.20 | LKI_01080 or LKI_01100 or MetaCyc_GJOL_216_MONOMER or MetaCyc_GJOL_220_MONOMER | -
(1S,2R)-1-C-(indol-3-yl)glycerol 3-phosphate D-glyceraldehyde-3-phosphate-lyase | indole + D-glyceraldehyde 3-phosphate ⇌ (1S,2R)-1-C-(indol-3-yl)glycerol 3-phosphate(2-) | intracellular | 4.1.2.8, 4.2.1.20 | LKI_01080 or MetaCyc_GJOL_216_MONOMER or MetaCyc_GJOL_220_MONOMER | -
1-(2-Carboxyphenylamino)-1-deoxy-D-ribulose-5-phosphate carboxy-lyase(cyclizing) | H(+) + 1-(2-carboxylatophenylamino)-1-deoxy-D-ribulose 5-phosphate(3-) ⇌ CO(2) + H2O + (1S,2R)-1-C-(indol-3-yl)glycerol 3-phosphate(2-) | intracellular | 4.1.1.48 | LKI_01090 or MetaCyc_GJOL_218_MONOMER | -
Prephenate:NAD+ oxidoreductase(decarboxylating) | prephenate + NAD(+) ⇌ NADH(2-) + CO(2) + 3-(4-hydroxyphenyl)pyruvate | intracellular | 1.3.1.12, 1.3.1.43, 1.3.1.52 | LKI_09820 or MetaCyc_GJOL_2039_MONOMER | -
L-tyrosine:2-oxoglutarate aminotransferase | 2-oxoglutarate + L-tyrosine zwitterion ⇌ 3-(4-hydroxyphenyl)pyruvate + L-glutamate | intracellular | 2.6.1.1, 2.6.1.5, 2.6.1.57, 2.6.1.9 | LKI_08205 | -
Prephenate:NADP+ oxidoreductase(decarboxylating) | CO(2) + 3-(4-hydroxyphenyl)pyruvate + NADPH ⇌ NADP(+) + prephenate | intracellular | 1.3.1.13, 1.3.1.43 | LKI_09820 | -
Shikimate:NADP+ 3-oxidoreductase | H(+) + NADPH + 3-Dehydroshikimate ⇌ NADP(+) + shikimate | intracellular | 1.1.1.25, 1.1.1.282 | LKI_09795 or MetaCyc_GJOL_2034_MONOMER | -
ATP:shikimate 3-phosphotransferase | H(+) + 3-phosphoshikimate + ADP ⇌ ATP + shikimate | intracellular | 2.7.1.71 | LKI_09825 or MetaCyc_GJOL_2040_MONOMER | -
Shikimate:pyrroloquinoline-quinone 3-oxidoreductase | 3-Dehydroshikimate + pyrroloquinoline quinol(3-) ⇌ pyrroloquinoline quinone + shikimate | intracellular | 1.1.5.8, 1.1.99.25 | LKI_09795 | -
shikimate:NAD+ 3-oxidoreductase | H(+) + NADH(2-) + 3-Dehydroshikimate ⇌ shikimate + NAD(+) | intracellular | 1.1.1.-, 1.1.1.25, 1.1.1.282 | LKI_09795 | -
L-phenylalanine:NAD+ oxidoreductase (deaminating) | H2O + NAD(+) + L-phenylalanine ⇌ H(+) + NADH(2-) + NH4(+) + keto-phenylpyruvate | intracellular | 1.4.1.20, 1.4.1.9 | LKI_08205 | -
chorismate pyruvate-lyase (amino-accepting; anthranilate-forming) | H(+) + anthranilate + H2O + pyruvate ⇌ NH4(+) + chorismate(2-) | intracellular | 4.1.3.27 | LKI_01070 or LKI_01075 | -
5-O-(1-Carboxyvinyl)-3-phosphoshikimate phosphate-lyase (chorismate-forming) | chorismate(2-) + phosphate ⇌ 5-O-(1-carboxylatovinyl)-3-phosphonatoshikimate | intracellular | 4.2.3.5 | LKI_09810 or MetaCyc_GJOL_2037_MONOMER | -
Phosphoenolpyruvate:3-phosphoshikimate 5-O-(1-carboxyvinyl)-transferase | 3-phosphoshikimate + phosphoenolpyruvate ⇌ 5-O-(1-carboxylatovinyl)-3-phosphonatoshikimate + phosphate | intracellular | 2.5.1.19 | LKI_09815 or MetaCyc_GJOL_2038_MONOMER | -
Chorismate pyruvate-lyase (amino-accepting) | H(+) + anthranilate + pyruvate + L-glutamate ⇌ chorismate(2-) + L-glutamine zwitterion | intracellular | 4.1.3.27 | LKI_01070 or LKI_01075 or MetaCyc_GJOL_214_MONOMER or MetaCyc_GJOL_215_MONOMER | -
Chorismate pyruvatemutase | chorismate(2-) ⇌ prephenate | intracellular | 5.4.99.5 | MetaCyc_GJOL_2035_MONOMER | -
L-Phenylalanine:oxygen oxidoreductase (deaminating) | H2O + dioxygen + L-phenylalanine ⇌ NH4(+) + keto-phenylpyruvate + hydrogen peroxide | intracellular | 1.4.3.2 | LKI_08205 | -
L-Tyrosine:oxygen oxidoreductase (deaminating) | H(+) + H2O + dioxygen + L-tyrosine zwitterion ⇌ H(+) + NH4(+) + 3-(4-hydroxyphenyl)pyruvate + hydrogen peroxide | intracellular | 1.4.3.2 | LKI_08205 | -
L-tyrosine:pyruvate aminotransferase | pyruvate + L-tyrosine zwitterion ⇌ 3-(4-hydroxyphenyl)pyruvate + L-alanine zwitterion | intracellular | 2.6.1.58 | LKI_08205 | -
L-phenylalanine:pyruvate aminotransferase | pyruvate + L-phenylalanine ⇌ keto-phenylpyruvate + L-alanine zwitterion | intracellular | 2.6.1.58 | LKI_08205 | -
L-Phenylalanine:2-oxoglutarate aminotransferase | 2-oxoglutarate + L-phenylalanine ⇌ keto-phenylpyruvate + L-glutamate | intracellular | 2.6.1.1, 2.6.1.24, 2.6.1.42, 2.6.1.5, 2.6.1.57, 2.6.1.58, 2.6.1.60, 2.6.1.7, 2.6.1.9 | LKI_08205 or MetaCyc_GJOL_65_MONOMER or MetaCyc_GJOL_282_MONOMER | -
L-serine hydro-lyase (adding indole; L-tryptophan-forming) | H2O + L-tryptophan zwitterion ⇌ indole + L-serine | intracellular | 4.2.1.122, 4.2.1.20 | LKI_01100 or LKI_01080 or MetaCyc_GJOL_216_MONOMER or MetaCyc_GJOL_220_MONOMER | -
Phosphoenolpyruvate:D-erythrose-4-phosphate C-(1-carboxyvinyl)transferase (phosphate hydrolysing, 2-carboxy-2-oxoethyl-forming) | H2O + D-erythrose 4-phosphate(2-) + phosphoenolpyruvate ⇌ 7-phospho-2-dehydro-3-deoxy-D-arabino-heptonate + phosphate | intracellular | 2.5.1.54, 4.1.2.15 | LKI_09800 or MetaCyc_GJOL_2035_MONOMER | -
2-Dehydro-3-deoxy-D-arabino-heptonate 7-phosphate phosphate-lyase (cyclyzing) | (-)-3-dehydroquinate + phosphate ⇌ 7-phospho-2-dehydro-3-deoxy-D-arabino-heptonate | intracellular | 4.2.3.4, 4.6.1.3 | LKI_09805 or MetaCyc_GJOL_2036_MONOMER | -
N-(5-Phospho-D-ribosyl)anthranilate:pyrophosphate phosphoribosyl-transferase | anthranilate + 5-phosphoribosyl diphosphate ⇌ diphosphate(3-) + N-(5-phosphonato-beta-D-ribosyl)anthranilate | intracellular | 2.4.2.18 | LKI_01095 or MetaCyc_GJOL_219_MONOMER | -
N-(5-Phospho-beta-D-ribosyl)anthranilate ketol-isomerase | N-(5-phosphonato-beta-D-ribosyl)anthranilate ⇌ 1-(2-carboxylatophenylamino)-1-deoxy-D-ribulose 5-phosphate(3-) | intracellular | 5.3.1.24 | LKI_01085 or MetaCyc_GJOL_217_MONOMER | -
3-Dehydroquinate hydro-lyase | H2O + 3-Dehydroshikimate ⇌ (-)-3-dehydroquinate | intracellular | 4.2.1.10 | LKI_09835 or MetaCyc_GJOL_2042_MONOMER | -

Genes: LKI_01080, LKI_01100, MetaCyc_GJOL_216_MONOMER, MetaCyc_GJOL_220_MONOMER, LKI_08205, LKI_09800, MetaCyc_GJOL_2035_MONOMER, LKI_09810, MetaCyc_GJOL_2037_MONOMER, LKI_01090, MetaCyc_GJOL_218_MONOMER, LKI_01085, MetaCyc_GJOL_217_MONOMER, LKI_01095, MetaCyc_GJOL_219_MONOMER, LKI_01070, LKI_01075, MetaCyc_GJOL_214_MONOMER, MetaCyc_GJOL_215_MONOMER, LKI_09820, MetaCyc_GJOL_2039_MONOMER, LKI_09815, MetaCyc_GJOL_2038_MONOMER, LKI_09825, MetaCyc_GJOL_2040_MONOMER, LKI_09795, MetaCyc_GJOL_2034_MONOMER, LKI_09835, MetaCyc_GJOL_2042_MONOMER, LKI_09805, MetaCyc_GJOL_2036_MONOMER, MetaCyc_GJOL_65_MONOMER, MetaCyc_GJOL_282_MONOMER